Butanoate metabolism in Enterococcus mundtii QU 25 QU25
Subsystem of EMBL GEMs Enterococcus mundtii QU 25 QU25, a genome-scale metabolic model of Enterococcus mundtii QU 25 QU25. It holds 3 reactions and 2 genes.
The model file names no subsystems; reactions are grouped by the subsystem or pathway that their identifiers have in BiGG, VMH, KEGG or MetaCyc, so a group may be only a fragment of its pathway.

reaction | equation | compartment | EC | gene rule | PMID
BUTKr: Butyrate kinase | ATP + Butyrate (n-C4:0) => ADP + Butanoyl phosphate | cytosol | 2.7.2.7 | - | -
PBUTT: Phosphate butyryltransferase | Butanoyl-CoA + Phosphate <=> CoA + Butanoyl phosphate | cytosol | 2.3.1.19 | pta [WP_010734762_1] | -
HCO3E: HCO3 equilibration reaction | CO2 + H2O <=> H+ + Bicarbonate | cytosol | 4.2.1.1 | WP_010735507.1 (can also be spontaneous) | -

Genes: WP_010735507.1, pta